One subsystem of 2702.171 (emmamglass/Gardnerella_Pangenome), a genome-scale metabolic model of Gardnerella vaginalis: 15 reactions and 19 genes.
The model file names no subsystems; reactions are grouped by the subsystem or pathway that their identifiers have in BiGG, VMH, KEGG or MetaCyc, so a group may be only a fragment of its pathway.
Gene identifiers with a prefix, such as mez:Mtc_0543, appear to be sequence matches in KEGG and can belong to other species.

1. UDP-glucose:glycogen 4-alpha-D-glucosyltransferase, EC 2.4.1.11, 2.4.1.12, 2.4.1.168
   UDP → UDP-glucose  (cytosol)
   Genes: mez:Mtc_0543

2. beta-D-Glucose 1-phosphate 1,6-phosphomutase, EC 5.4.2.6
   beta-D-Glucose 1-phosphate ⇌ beta-D-Glucose 6-phosphate  (cytosol)
   Genes: ten:LPB136_00685 or falb:HYN59_11795

3. Cyclomaltodextrin dextrin-hydrolase (decyclizing), EC 3.2.1.54
   Cyclomaltodextrin + H2O ⇌ Maltodextrin  (cytosol)
   Genes: hea:HL652_19300

4. maltose glucohydrolase, EC 3.2.1.20
   H2O + Maltose ⇌ 2 ALPHA-D-GLUCOSE  (cytosol)
   Genes: gwc:GWCH70_0704

5. R06088, EC 3.2.1.20, 3.2.1.26, 3.2.1.48
   H2O + Sucrose ⇌ FRUCTOSE + ALPHA-D-GLUCOSE  (cytosol)
   Genes: gwc:GWCH70_0704

6. Isomaltose 6-alpha-D-glucanohydrolase, EC 3.2.1.10
   Brachiose + H2O ⇌ beta-D-Glucose + ALPHA-D-GLUCOSE  (cytosol)
   Genes: gva:HMPREF0424_1332

7. Cellobiose Glucohydrolase, EC 3.2.1.21
   CELB + H2O ⇌ 2 beta-D-Glucose  (cytosol)
   Genes: noa:BKM31_32915 or now:GBF35_11770

8. Hexokinase, EC 2.7.1.1, 2.7.1.4
   ATP + FRUCTOSE ⇌ ADP + H+ + 6-O-phosphonato-beta-D-fructofuranose  (cytosol)
   Genes: gva:HMPREF0424_0462

9. D-Glucoside glucohydrolase, EC 3.2.1.21
   D-Glucoside + H2O ⇌ D-Glucose + ROH  (cytosol)
   Genes: noa:BKM31_32915 or now:GBF35_11770

10. Glycoside Hydrolase Family 77 Protein, Located In Cytosol, EC 2.4.1.25
   Maltose ⇌ D-Glucose + Amylose  (cytosol)
   Genes: gva:HMPREF0424_1299 or gva:HMPREF0424_0251

11. 1,4-alpha-D-Glucan:orthophosphate alpha-D-glucosyltransferase, EC 2.4.1.1
   Glucose-1-phosphate + Amylose ⇌ Phosphate + Starch  (cytosol)
   Genes: gva:HMPREF0424_1298 or gvg:HMPREF0421_21227 or gva:HMPREF0424_1299 or gvh:HMPREF9231_0306 or gva:HMPREF0424_0610 or gva:HMPREF0424_0251 or gva:HMPREF0424_0023

12. R09995
   H2O + Starch ⇌ TRHL  (cytosol)
   Genes: gva:HMPREF0424_0619

13. Maltose alpha-D-glucosylmutase, EC 5.4.99.16
   Maltose ⇌ TRHL  (cytosol)
   Genes: gva:HMPREF0424_1294

14. 1,4-alpha-D-glucan glucohydrolase, EC 3.2.1.21, 3.2.1.3
   H2O → beta-D-Glucose  (cytosol)
   Genes: noa:BKM31_32915 or now:GBF35_11770

15. D-xylose xylohydrolase, EC 3.2.1.37
   H2O → beta-D-Xylose  (cytosol)
   Genes: hol:HORIV_58920

Genes: mez:Mtc_0543, ten:LPB136_00685, falb:HYN59_11795, hea:HL652_19300, gwc:GWCH70_0704, gva:HMPREF0424_1298, gvg:HMPREF0421_21227, gva:HMPREF0424_1299, gvh:HMPREF9231_0306, gva:HMPREF0424_0610, gva:HMPREF0424_0251, gva:HMPREF0424_0023, noa:BKM31_32915, now:GBF35_11770, hol:HORIV_58920, gva:HMPREF0424_0462, gva:HMPREF0424_1332, gva:HMPREF0424_0619, gva:HMPREF0424_1294

Subsystem: Starch and sucrose metabolism